KBase model GCF_000012465.1: Fatty acid biosynthesis
Organism: Prochlorococcus marinus str. NATL2A
29 reactions and 10 genes.
The model file names no subsystems; reactions are grouped by the subsystem or pathway that their identifiers have in BiGG, VMH, KEGG or MetaCyc, so a group may be only a fragment of its pathway.

1. biotin-carboxyl-carrier-protein:carbon-dioxide ligase (ADP-forming) (rxn06672_c0), EC 6.3.4.14
   ATP + H2CO3 + Holo-[carboxylase] <-> ADP + Phosphate + H+ + Carboxybiotin-carboxyl-carrier protein  (cytosol)
   Genes: PMN2A_RS00505 and PMN2A_RS00145
   KEGG R04385

2. Dodecanoyl-[acyl-carrier protein]:malonyl-CoA C-acyltransferase(decarboxylating, oxoacyl- and enoyl-reducing) (rxn05324_c0), EC 1.3.1.9, 2.3.1.86
   NADH + 2 H+ + (2E)-Dodecenoyl-[acp] -> NAD + Dodecanoyl-ACP  (cytosol)
   Genes: PMN2A_RS01645
   KEGG R04724

3. dodecanoyl-[acyl-carrier-protein]:malonyl-[acyl-carrier-protein] C-acyltransferase (decarboxylating) (rxn05345_c0), EC 2.3.1.179, 2.3.1.180, 2.3.1.41
   Dodecanoyl-ACP + Malonyl-acyl-carrierprotein- -> CO2 + 3-oxotetradecanoyl-acp + ACP  (cytosol)
   Genes: PMN2A_RS00910 and PMN2A_RS09200
   KEGG R04726

4. (3R)-3-Hydroxytetradecanoyl-[acyl-carrier-protein]:NADP+ oxidoreductase (rxn05342_c0), EC 1.1.1.100, 2.3.1.85, 2.3.1.86
   NADP + HMA <-> NADPH + 3-oxotetradecanoyl-acp  (cytosol)
   Genes: PMN2A_RS02385 and PMN2A_RS03305 and PMN2A_RS00425
   KEGG R04566

5. [Acyl-carrier-protein] acetyltransferase (rxn05458_c0)
   CoA + H+ + hexadecanoyl-acp <-> Palmitoyl-CoA + ACP  (cytosol)
   Genes: PMN2A_RS00915

6. Malonyl-CoA:[acyl-carrier-protein] S-malonyltransferase (rxn05465_c0), EC 2.3.1.39, 2.3.1.85, 2.3.1.86
   H+ + Malonyl-CoA + ACP <-> CoA + Malonyl-acyl-carrierprotein-  (cytosol)
   Genes: PMN2A_RS00915
   KEGG R01626

7. butyryl-[acyl-carrier protein]:malonyl-[acyl-carrier-protein] C-acyltransferase (decarboxylating) (rxn05346_c0), EC 2.3.1.179, 2.3.1.180, 2.3.1.41
   Butyryl-ACP + Malonyl-acyl-carrierprotein- -> CO2 + 3-Oxohexanoyl-[acp] + ACP  (cytosol)
   Genes: PMN2A_RS00910 and PMN2A_RS09200
   KEGG R04952

8. (3R)-3-Hydroxyhexanoyl-[acyl-carrier-protein]:NADP+ oxidoreductase (rxn05337_c0), EC 1.1.1.100, 2.3.1.85, 2.3.1.86
   NADP + D-3-Hydroxyhexanoyl-[acp] <-> NADPH + 3-Oxohexanoyl-[acp]  (cytosol)
   Genes: PMN2A_RS02385 and PMN2A_RS03305 and PMN2A_RS00425
   KEGG R04953

9. acetyl-CoA:[acyl-carrier-protein] S-acetyltransferase (rxn05349_c0), EC 2.3.1.179, 2.3.1.180, 2.3.1.38
   Acetyl-CoA + ACP <-> CoA + Acetyl-ACP  (cytosol)
   Genes: PMN2A_RS00910 and PMN2A_RS09200
   KEGG R01624

10. Acyl-[acyl-carrier-protein]:malonyl-[acyl-carrier-protein] C-acyltransferase (decarboxylating) (rxn05347_c0), EC 2.3.1.179, 2.3.1.180, 2.3.1.41
   Malonyl-acyl-carrierprotein- + Acetyl-ACP -> CO2 + Acetoacetyl-ACP + ACP  (cytosol)
   Genes: PMN2A_RS00910 and PMN2A_RS09200
   KEGG R04355

11. (3R)-3-Hydroxybutanoyl-[acyl-carrier protein]:NADP+ oxidoreductase (rxn05339_c0), EC 1.1.1.100, 2.3.1.85, 2.3.1.86
   NADP + (R)-3-Hydroxybutanoyl-[acyl-carrier protein] <-> NADPH + Acetoacetyl-ACP  (cytosol)
   Genes: PMN2A_RS02385 and PMN2A_RS03305 and PMN2A_RS00425
   KEGG R04533

12. fatty-acyl-ACP synthase (n-C14:0ACP), mitochondrial (rxn09436_c0)
   H2O + 2 NADP + CO2 + Myristoyl-ACP + ACP -> 2 NADPH + 2 H+ + Dodecanoyl-ACP + Malonyl-acyl-carrierprotein-  (cytosol)

13. hexanoyl-[acyl-carrier protein]:malonyl-[acyl-carrier-protein] C-acyltransferase (decarboxylating) (rxn05350_c0), EC 2.3.1.179, 2.3.1.180, 2.3.1.41
   H+ + Hexanoyl-ACP + Malonyl-acyl-carrierprotein- -> CO2 + 3-oxooctanoyl-acp + ACP  (cytosol)
   Genes: PMN2A_RS00910 and PMN2A_RS09200
   KEGG R04957

14. (3R)-3-Hydroxyoctanoyl-[acyl-carrier-protein]:NADP+ oxidoreductase (rxn05341_c0), EC 1.1.1.100, 2.3.1.85, 2.3.1.86
   NADP + (R)-3-Hydroxyoctanoyl-[acyl-carrier protein] <-> NADPH + H+ + 3-oxooctanoyl-acp  (cytosol)
   Genes: PMN2A_RS02385 and PMN2A_RS03305 and PMN2A_RS00425
   KEGG R04536

15. Decanoyl-[acyl-carrier protein]:malonyl-[acyl-carrier-protein] C-acyltransferase (decarboxylating) (rxn05348_c0), EC 2.3.1.179, 2.3.1.180, 2.3.1.41
   Decanoyl-ACP + Malonyl-acyl-carrierprotein- -> CO2 + 3-oxododecanoyl-acp + ACP  (cytosol)
   Genes: PMN2A_RS00910 and PMN2A_RS09200
   KEGG R04963

16. (3R)-3-Hydroxydodecanoyl-[acyl-carrier-protein]:NADP+ oxidoreductase (rxn05340_c0), EC 1.1.1.100, 2.3.1.85, 2.3.1.86
   NADP + D-3-Hydroxydodecanoyl-[acp] <-> NADPH + 3-oxododecanoyl-acp  (cytosol)
   Genes: PMN2A_RS02385 and PMN2A_RS03305 and PMN2A_RS00425
   KEGG R04964

17. Tetradecanoyl-[acyl-carrier protein]:malonyl-[acyl-carrier-protein] C-acyltransferase (decarboxylating) (rxn05344_c0), EC 2.3.1.179, 2.3.1.180, 2.3.1.41
   Myristoyl-ACP + Malonyl-acyl-carrierprotein- -> CO2 + 3-oxohexadecanoyl-acp + ACP  (cytosol)
   Genes: PMN2A_RS00910 and PMN2A_RS09200
   KEGG R04968

18. (3R)-3-Hydroxypalmitoyl-[acyl-carrier-protein]:NADP+ oxidoreductase (rxn05336_c0), EC 1.1.1.100, 2.3.1.85, 2.3.1.86
   NADP + R-3-hydroxypalmitoyl-acyl-carrierprotein- <-> NADPH + 3-oxohexadecanoyl-acp  (cytosol)
   Genes: PMN2A_RS02385 and PMN2A_RS03305 and PMN2A_RS00425
   KEGG R04543

19. Octanoyl-[acyl-carrier protein]:malonyl-[acyl-carrier-protein] C-acyltransferase (decarboxylating) (rxn05343_c0), EC 2.3.1.179, 2.3.1.180, 2.3.1.41
   Octanoyl-ACP + Malonyl-acyl-carrierprotein- -> CO2 + 3-oxodecanoyl-acp + ACP  (cytosol)
   Genes: PMN2A_RS00910 and PMN2A_RS09200
   KEGG R04960

20. (3R)-3-Hydroxydecanoyl-[acyl-carrier-protein]:NADP+ oxidoreductase (rxn05338_c0), EC 1.1.1.100, 2.3.1.85, 2.3.1.86
   NADP + (R)-3-Hydroxydecanoyl-[acyl-carrier protein] <-> NADPH + H+ + 3-oxodecanoyl-acp  (cytosol)
   Genes: PMN2A_RS02385 and PMN2A_RS03305 and PMN2A_RS00425
   KEGG R04534

21. Decanoyl-[acyl-carrier protein]:malonyl-CoA C-acyltransferase(decarboxylating, oxoacyl- and enoyl-reducing) (rxn05327_c0), EC 1.3.1.9, 2.3.1.86
   NADH + 2 H+ + (2E)-Decenoyl-[acp] -> NAD + Decanoyl-ACP  (cytosol)
   Genes: PMN2A_RS01645
   KEGG R04961

22. Butyryl-[acyl-carrier protein]:malonyl-CoA C-acyltransferase(decarboxylating, oxoacyl- and enoyl-reducing) (rxn05322_c0), EC 1.3.1.9, 2.3.1.86
   NADH + 2 H+ + But-2-enoyl-[acyl-carrier protein] -> NAD + Butyryl-ACP  (cytosol)
   Genes: PMN2A_RS01645
   KEGG R04429

23. rxn07579 (rxn07579_c0), EC 1.3.1.-, 1.3.1.9
   NADH + H+ + (2E)-Octadecenoyl-[acp] <-> NAD + Stearoyl-[acyl-carrier protein]  (cytosol)
   Genes: PMN2A_RS01645
   KEGG R07765

24. fatty-acid--CoA ligase (hexadecenoate), peroxisomal (rxn09450_c0)
   ATP + CoA + hexadecenoate -> PPi + AMP + Hexadecenoyl-CoA  (cytosol)
   Genes: PMN2A_RS02145

25. Octanoyl-[acyl-carrier protein]:malonyl-CoA C-acyltransferase(decarboxylating, oxoacyl- and enoyl-reducing) (rxn05325_c0), EC 1.3.1.9, 2.3.1.86
   NADH + H+ + (2E)-Octenoyl-[acp] -> NAD + Octanoyl-ACP  (cytosol)
   Genes: PMN2A_RS01645
   KEGG R04958

26. Palmitate:CoA ligase (AMP-forming) (rxn00947_c0), EC 6.2.1.3
   ATP + CoA + Palmitate -> PPi + AMP + H+ + Palmitoyl-CoA  (cytosol)
   Genes: PMN2A_RS02145
   KEGG R01280

27. Hexadecanoyl-[acyl-carrier protein]:malonyl-CoA C-acyltransferase(decarboxylating, oxoacyl- and enoyl-reducing) (rxn05328_c0), EC 1.3.1.9, 2.3.1.86
   NADH + H+ + (2E)-Hexadecenoyl-[acp] -> NAD + hexadecanoyl-acp  (cytosol)
   Genes: PMN2A_RS01645
   KEGG R04969

28. Tetradecanoyl-[acyl-carrier protein]:malonyl-CoA C-acyltransferase(decarboxylating, oxoacyl- and enoyl-reducing) (rxn05323_c0), EC 1.3.1.9, 2.3.1.86
   NADH + 2 H+ + (2E)-Tetradecenoyl-[acp] -> NAD + Myristoyl-ACP  (cytosol)
   Genes: PMN2A_RS01645
   KEGG R04966

29. Hexanoyl-[acyl-carrier protein]:malonyl-CoA C-acyltransferase(decarboxylating, oxoacyl- and enoyl-reducing) (rxn05326_c0), EC 1.3.1.9, 2.3.1.86
   NADH + H+ + (2E)-Hexenoyl-[acp] -> NAD + Hexanoyl-ACP  (cytosol)
   Genes: PMN2A_RS01645
   KEGG R04955